# Cardiolipin Biosynthesis CL(14:0/22:5(7Z,10Z,13Z,16Z,19Z)/18:0/18:2(9Z,12Z)) (SMP0221183)

Organism: Homo sapiens
Category: Metabolite Pathway / Metabolic

## Reactions among these elements
1. Dihydroxyacetone phosphate + NADH => Glycerol 3-phosphate + NAD; catalyst: Glycerol-3-phosphate dehydrogenase [NAD(+)], cytoplasmic (GPD1)
2. CDP-DG(14:0/18:1(9Z)) + Glycerol 3-phosphate => PGP(14:0/18:1(9Z)) + Cytidine monophosphate; catalyst: CDP-diacylglycerol--glycerol-3-phosphate 3-phosphatidyltransferase, mitochondrial
3. Tetradecanoyl-CoA  + Glycerol 3-phosphate => Coenzyme A + LysoPA(14:0/0:0); catalyst: Glycerol-3-phosphate acyltransferase (GPAM), glycerol-3-phosphate acyltransferase
4. LysoPA(14:0/0:0) + Oleoyl-CoA => Coenzyme A + PA(14:0/18:1(9Z)); catalyst: 1-Acyl-sn-glycerol-3-phosphate acyltransferase epsilon

## Proteins
Glycerol-3-phosphate dehydrogenase [NAD(+)], cytoplasmic (GPD1, P21695); 1-Acyl-sn-glycerol-3-phosphate acyltransferase epsilon (AGPAT5, Q9NUQ2); Phosphatidate cytidylyltransferase 2 (CDS2, O95674); CDP-diacylglycerol--glycerol-3-phosphate 3-phosphatidyltransferase, mitochondrial (PGS1, Q32NB8); Phosphatidylglycerophosphatase and protein-tyrosine phosphatase 1 (PTPMT1, Q8WUK0); Cardiolipin synthase (CRLS1, Q9UJA2); Glycerol-3-phosphate acyltransferase

## Genes in the diagram
GPAM

## Metabolites
CDP-DG(14:0/18:1(9Z)); Coenzyme A; Cytidine monophosphate; Cytidine triphosphate; Dihydroxyacetone phosphate; Glycerol 3-phosphate; Hydrogen Ion; LysoPA(14:0/0:0); NAD; NADH; Oleoyl-CoA; PA(14:0/18:1(9Z)); PG(16:0/16:0); PGP(14:0/18:1(9Z)); Phosphate; Pyrophosphate; Tetradecanoyl-CoA ; Water

## Summary
Cardiolipin (CL) is an important component of the inner mitochondrial membrane where it constitutes about 20% of the total lipid composition. It is essential for the optimal function of numerous enzymes that are involved in mitochondrial energy metabolism (Wikipedia). Cardiolipin biosynthesis occurs mainly in the mitochondria, but there also exists an alternative synthesis route for CDP-diacylglycerol that takes place in the endoplasmic reticulum. This second route may supplement this pathway. All membrane-localized enzymes are coloured dark green in the image. First, dihydroxyacetone phosphate (or glycerone phosphate) from glycolysis is used by the cytosolic enzyme glycerol-3-phosphate dehydrogenase [NAD(+)] to synthesize sn-glycerol 3-phosphate. Second, the mitochondrial outer membrane enzyme glycerol-3-phosphate acyltransferase esterifies an acyl-group to the sn-1 position of sn-glycerol 3-phosphate to form 1-acyl-sn-glycerol 3-phosphate (lysophosphatidic acid or LPA). Third, the enzyme 1-acyl-sn-glycerol-3-phosphate acyltransferase converts LPA into phosphatidic acid (PA or 1,2-diacyl-sn-glycerol 3-phosphate) by esterifying an acyl-group to the sn-2 position of the glycerol backbone. PA is then transferred to the inner mitochondrial membrane to continue cardiolipin synthesis. Fourth, magnesium-dependent phosphatidate cytidylyltransferase catalyzes the conversion of PA into CDP-diacylglycerol. Fifth, CDP-diacylglycerol--glycerol-3-phosphate 3-phosphatidyltransferase synthesizes phosphatidylglycerophosphate (PGP). Sixth, phosphatidylglycerophosphatase and protein-tyrosine phosphatase dephosphorylates PGP to form phosphatidylglycerol (PG). Last, cardiolipin synthase catalyzes the synthesis of cardiolipin by transferring a phosphatidyl group from a second CDP-diacylglycerol to PG. It requires a divalent metal cation cofactor.

## References
PMID 16678169, PMID 21173190, PMID 22409430, PMID 18238778, PMID 24549054, PMID 7772607, PMID 14702039, PMID 17974005